One subsystem of AGORA2 Escherichia coli O26 H11 str CVM10021, a genome-scale metabolic model of Escherichia coli O26 H11 str CVM10021, version 2.01: 18 reactions and 8 genes.

- L-alanyl-L-aspartate + Water ⇌ L-alanine + L-aspartate in the cytosol. Hydrolysis of L-alanyl-L-aspartate (EC 3.4.11.23), encoded by BC55_RS23620 or BC55_RS03175 or BC55_RS12120 or BC55_RS12330 or BC55_RS10005 or BC55_RS03390 or BC55_RS21105 or (BC55_RS03390 or BC55_RS08865). MetaNetX MNXR63966.
- L-alanyl-L-glutamine + Water ⇌ L-alanine + L-glutamine in the cytosol. Hydrolysis of L-alanyl-L-glutamine (EC 3.4.11.23), encoded by BC55_RS23620 or BC55_RS03175 or BC55_RS12120 or BC55_RS12330 or BC55_RS10005 or BC55_RS03390 or BC55_RS21105 or (BC55_RS03390 or BC55_RS08865). MetaNetX MNXR63967.
- L-alanyl-L-glutamate + Water ⇌ L-alanine + L-glutamate in the cytosol. Hydrolysis of L-alanyl-L-glutamate (EC 3.4.11.23), encoded by BC55_RS23620 or BC55_RS03175 or BC55_RS12120 or BC55_RS12330 or BC55_RS10005 or BC55_RS03390 or BC55_RS21105 or (BC55_RS08865 or BC55_RS03390). MetaNetX MNXR46338.
- L-alanylglycine + Water ⇌ L-alanine + Glycine in the cytosol. Hydrolysis of L-alanylglycine (EC 3.4.11.23), encoded by BC55_RS23620 or BC55_RS03175 or BC55_RS12120 or BC55_RS12330 or BC55_RS10005 or BC55_RS03390 or BC55_RS21105 or (BC55_RS08865 or BC55_RS03390). MetaNetX MNXR63968.
- L-alanyl-L-histidine + Water ⇌ L-alanine + L-histidine in the cytosol. Hydrolysis of L-alanyl-L-histidine (EC 3.4.11.23), encoded by BC55_RS23620 or BC55_RS03175 or BC55_RS12120 or BC55_RS12330 or BC55_RS10005 or BC55_RS03390 or BC55_RS21105 or (BC55_RS03390 or BC55_RS08865). MetaNetX MNXR63969.
- L-alanyl-L-leucine + Water ⇌ L-alanine + L-leucine in the cytosol. Hydrolysis of L-alanyl-L-leucine (EC 3.4.11.23), encoded by BC55_RS23620 or BC55_RS03175 or BC55_RS12120 or BC55_RS12330 or BC55_RS10005 or BC55_RS03390 or BC55_RS21105 or (BC55_RS03390 or BC55_RS08865). MetaNetX MNXR14387.
- L-alanyl-L-threonine + Water ⇌ L-alanine + L-threonine in the cytosol. Hydrolysis of L-alanyl-L-threonine (EC 3.4.11.23), encoded by BC55_RS23620 or BC55_RS03175 or BC55_RS12120 or BC55_RS12330 or BC55_RS10005 or BC55_RS03390 or BC55_RS21105 or (BC55_RS03390 or BC55_RS08865). MetaNetX MNXR80879.
- Water + L-methionyl-L-alanine ⇌ L-alanine + L-methionine in the cytosol. Hydrolysis of L-methionyl-L-alanine (EC 3.4.11.23), encoded by BC55_RS23620 or BC55_RS03175 or BC55_RS12120 or BC55_RS12330 or BC55_RS10005 or BC55_RS03390 or BC55_RS21105 or (BC55_RS08865 or BC55_RS03390). MetaNetX MNXR80876.
- Glycyl-L-methionine + Water ⇌ Glycine + L-methionine in the cytosol. Hydrolysis of Glycyl-L-methionine (EC 3.4.11.23), encoded by BC55_RS23620 or BC55_RS03175 or BC55_RS12120 or BC55_RS12330 or BC55_RS10005 or BC55_RS03390 or BC55_RS21105 or (BC55_RS03390 or BC55_RS08865). MetaNetX MNXR63965.
- Glycyl-L-asparagine + Water ⇌ L-asparagine + Glycine in the cytosol. Hydrolysis of Glycyl-L-asparagine (EC 3.4.11.23), encoded by BC55_RS23620 or BC55_RS03175 or BC55_RS12120 or BC55_RS12330 or BC55_RS10005 or BC55_RS03390 or BC55_RS21105 or (BC55_RS08865 or BC55_RS03390). MetaNetX MNXR63971.
- Glycyl-L-aspartate + Water ⇌ L-aspartate + Glycine in the cytosol. Hydrolysis of Glycyl-L-aspartate (EC 3.4.11.23), encoded by BC55_RS23620 or BC55_RS03175 or BC55_RS12120 or BC55_RS12330 or BC55_RS10005 or BC55_RS03390 or BC55_RS21105 or (BC55_RS03390 or BC55_RS08865). MetaNetX MNXR63975.
- Glycyl-L-glutamine + Water ⇌ L-glutamine + Glycine in the cytosol. Hydrolysis of Glycyl-L-glutamine (EC 3.4.11.23), encoded by BC55_RS23620 or BC55_RS03175 or BC55_RS12120 or BC55_RS12330 or BC55_RS10005 or BC55_RS03390 or BC55_RS21105 or (BC55_RS03390 or BC55_RS08865). MetaNetX MNXR63972.
- Glycyl-L-glutamate + Water ⇌ L-glutamate + Glycine in the cytosol. Hydrolysis of Glycyl-L-glutamate (EC 3.4.11.23), encoded by BC55_RS23620 or BC55_RS03175 or BC55_RS12120 or BC55_RS12330 or BC55_RS10005 or BC55_RS03390 or BC55_RS21105 or (BC55_RS08865 or BC55_RS03390). MetaNetX MNXR63973.
- Glycylleucine + Water ⇌ Glycine + L-leucine in the cytosol. Hydrolysis of Glycylleucine (EC 3.4.11.2), encoded by BC55_RS23620 or BC55_RS03175 or BC55_RS12120 or BC55_RS12330 or BC55_RS10005 or BC55_RS03390 or BC55_RS21105 or (BC55_RS08865 or BC55_RS03390). MetaNetX MNXR100349.
- Glycylphenylalanine + Water ⇌ Glycine + L-phenylalanine in the cytosol. Hydrolysis of Glycylphenylalanine (EC 3.4.11.2), encoded by BC55_RS23620 or BC55_RS03175 or BC55_RS12120 or BC55_RS12330 or BC55_RS10005 or BC55_RS03390 or BC55_RS21105 or (BC55_RS08865 or BC55_RS03390). MetaNetX MNXR100357.
- Glycylproline + Water ⇌ Glycine + L-proline in the cytosol. Hydrolysis of Prolylglycine (EC 3.4.13.18), encoded by BC55_RS23620 or BC55_RS03175 or BC55_RS12120 or BC55_RS12330 or BC55_RS10005 or BC55_RS03390 or BC55_RS21105 or (BC55_RS08865 or BC55_RS03390). MetaNetX MNXR100360.
- Glycyl-L-tyrosine + Water ⇌ Glycine + L-tyrosine in the cytosol. Hydrolysis of Glycyl-L-tyrosine (EC 3.4.11.23), encoded by BC55_RS23620 or BC55_RS03175 or BC55_RS12120 or BC55_RS12330 or BC55_RS10005 or BC55_RS03390 or BC55_RS21105 or (BC55_RS08865 or BC55_RS03390). MetaNetX MNXR29607.
- Gly-Cys + Water → L-cysteine + Glycine in the cytosol. Gly-Cys aminopeptidase, encoded by BC55_RS23620 or BC55_RS03175 or BC55_RS12120 or BC55_RS12330 or BC55_RS10005 or BC55_RS03390 or BC55_RS21105 or (BC55_RS03390 or BC55_RS08865). MetaNetX MNXR29604.

Genes: BC55_RS23620, BC55_RS03175, BC55_RS12120, BC55_RS12330, BC55_RS10005, BC55_RS03390, BC55_RS21105, BC55_RS08865

Subsystem: Peptide metabolism